Nucleotide Salvage Pathway in Pseudomonas putida KT2440
Subsystem of m9-EX_cit_e:7.44Context_Model (extrevaro/e-merlin), a genome-scale metabolic model of Pseudomonas putida KT2440. It holds 76 reactions and 44 genes.
The model file names no subsystems; reactions are grouped by the subsystem or pathway that their identifiers have in BiGG, VMH, KEGG or MetaCyc, so a group may be only a fragment of its pathway.

1. AMP nucleosidase, EC 3.2.2.4
   AMP C10H12N5O7P + H2O → Adenine + Alpha-D-Ribose 5-phosphate  (cytosol)
   Genes: PP_4779

2. Adenine deaminase, EC 3.5.4.2
   Adenine + H2O + H+ → Hypoxanthine + Ammonium  (cytosol)
   Genes: PP_0591

3. Hypoxanthine dehydrogenase, EC 1.17.1.4
   H2O + Hypoxanthine + Nicotinamide adenine dinucleotide → H+ + Nicotinamide adenine dinucleotide - reduced + Xanthine  (cytosol)
   Genes: PP_4278 and PP_4279

4. Xanthine dehydrogenase, EC 1.17.1.4
   H2O + Nicotinamide adenine dinucleotide + Xanthine → H+ + Nicotinamide adenine dinucleotide - reduced + Urate C5H4N4O3  (cytosol)
   Genes: PP_4278 and PP_4279

5. Xanthine phosphoribosyltransferase, EC 2.4.2.22, 2.4.2.8
   5-Phospho-alpha-D-ribose 1-diphosphate + Xanthine → Diphosphate + Xanthosine 5'-phosphate  (cytosol)
   Genes: PP_0747 or PP_5256

6. 5'-nucleotidase (XMP), EC 3.1.3.5
   H2O + Xanthosine 5'-phosphate → Phosphate + Xanthosine  (cytosol)
   Genes: PP_1620

7. Xanthosine hydrolase, EC 3.2.2.1
   H2O + Xanthosine → D-Ribose + Xanthine  (cytosol)
   Genes: PP_2460

8. Hypoxanthine phosphoribosyltransferase (Hypoxanthine), EC 2.4.2.8
   Hypoxanthine + 5-Phospho-alpha-D-ribose 1-diphosphate → IMP C10H11N4O8P + Diphosphate  (cytosol)
   Genes: PP_0747

9. 5'-nucleotidase (IMP), EC 3.1.3.5, 3.1.3.99
   H2O + IMP C10H11N4O8P → Inosine + Phosphate  (cytosol)
   Genes: PP_1620

10. Inosine hydrolase, EC 3.2.2.1, 3.2.2.2, 3.2.2.8
   H2O + Inosine → Hypoxanthine + D-Ribose  (cytosol)
   Genes: PP_2460

11. Adenine phosphoribosyltransferase, EC 2.4.2.7, 2.4.2.8
   Adenine + 5-Phospho-alpha-D-ribose 1-diphosphate → AMP C10H12N5O7P + Diphosphate  (cytosol)
   Genes: PP_4266

12. Ap4A synthetase, EC 2.7.7
   2 ATP C10H12N5O13P3 + H+ → P1,P4-Bis(5'-adenosyl) tetraphosphate + Diphosphate  (cytosol)
   Genes: PP_1496 or PP_3279

13. Cytosine deaminase, EC 3.5.4.1
   Cytosine + H2O + H+ → Ammonium + Uracil  (cytosol)
   Genes: PP_3189

14. Pyrimidine-nucleoside phosphorylase (uracil), EC 2.4.2.2, 2.4.2.3
   Phosphate + Uridine ⇌ Alpha-D-Ribose 1-phosphate + Uracil  (cytosol)

15. Guanylate cyclase, EC 4.6.1.1, 4.6.1.2
   GTP C10H12N5O14P3 → 3',5'-Cyclic GMP + Diphosphate  (cytosol)
   Genes: PP_0129 or PP_0165 or PP_1494 or PP_3581 or PP_4405 or PP_4670

16. 3',5'-cyclic-nucleotide phosphodiesterase, EC 3.1.4.17, 3.1.4.35
   3',5'-Cyclic GMP + H2O → GMP C10H12N5O8P + H+  (cytosol)
   Genes: PP_0914 or PP_1144 or PP_1761 or PP_3435

17. Guanylate kinase (GMP:ATP), EC 2.7.4.8
   ATP C10H12N5O13P3 + GMP C10H12N5O8P ⇌ ADP C10H12N5O10P2 + GDP C10H12N5O11P2  (cytosol)
   Genes: PP_5296

18. 5'-nucleotidase (GMP), EC 3.1.3.5
   GMP C10H12N5O8P + H2O → Guanosine + Phosphate  (cytosol)
   Genes: PP_1620

19. Guanine phosphoribosyltransferase, EC 2.4.2.22, 2.4.2.7, 2.4.2.8
   Guanine + 5-Phospho-alpha-D-ribose 1-diphosphate → GMP C10H12N5O8P + Diphosphate  (cytosol)
   Genes: PP_0747

20. Nicotinate-nucleotide adenylyltransferase, EC 2.7.7.1, 2.7.7.18
   ATP C10H12N5O13P3 + H+ + Nicotinate D-ribonucleotide ⇌ Deamino-NAD+ + Diphosphate  (cytosol)
   Genes: PP_4810

21. 5'-nucleotidase (dUMP), EC 3.1.3.5, 3.1.3.89
   DUMP C9H11N2O8P + H2O → Deoxyuridine + Phosphate  (cytosol)
   Genes: PP_1620

22. 5'-nucleotidase (XMP), EC 3.1.3.5
   H2O + Xanthosine 5'-phosphate → Phosphate + Xanthosine  (periplasm)
   Genes: PP_1414

23. 5'-nucleotidase (IMP), EC 3.1.3.5, 3.1.3.99
   H2O + IMP C10H11N4O8P → Inosine + Phosphate  (periplasm)
   Genes: PP_1414

24. 5'-nucleotidase (dIMP)
   DIMP C10H12N4O7P + H2O → Deoxyinosine + Phosphate  (cytosol)
   Genes: PP_1620

25. 5'-nucleotidase (dIMP) (periplasm)
   DIMP C10H12N4O7P + H2O → Deoxyinosine + Phosphate  (periplasm)
   Genes: PP_1414

26. 5'-nucleotidase (dUMP), EC 3.1.3.5, 3.1.3.89
   DUMP C9H11N2O8P + H2O → Deoxyuridine + Phosphate  (periplasm)
   Genes: PP_1414

27. 5'-nucleotidase (UMP), EC 3.1.3.5
   H2O + UMP C9H11N2O9P → Phosphate + Uridine  (periplasm)
   Genes: PP_1414

28. 5'-nucleotidase (dCMP), EC 3.1.3.5, 3.1.3.89
   DCMP C9H12N3O7P + H2O → Deoxycytidine + Phosphate  (periplasm)
   Genes: PP_1414

29. 5'-nucleotidase (CMP), EC 3.1.3.5, 3.1.3.91
   CMP C9H12N3O8P + H2O → Cytidine + Phosphate  (periplasm)
   Genes: PP_1414

30. 5'-nucleotidase (dTMP), EC 3.1.3.35, 3.1.3.5, 3.1.3.89
   DTMP C10H13N2O8P + H2O → Phosphate + Thymidine C10H14N2O5  (periplasm)
   Genes: PP_1414

31. 5'-nucleotidase (dAMP), EC 3.1.3.5, 3.1.3.89
   DAMP C10H12N5O6P + H2O → Deoxyadenosine + Phosphate  (periplasm)
   Genes: PP_1414

32. 5'-nucleotidase (AMP), EC 3.1.3.5
   AMP C10H12N5O7P + H2O → Adenosine + Phosphate  (cytosol)
   Genes: PP_1620

33. Adenosine deaminase, EC 3.5.4.4
   Adenosine + H2O + H+ → Inosine + Ammonium  (cytosol)
   Genes: PP_0591

34. Adenosine kinase, EC 2.7.1.20, 2.7.1.74
   Adenosine + ATP C10H12N5O13P3 → ADP C10H12N5O10P2 + AMP C10H12N5O7P + H+  (cytosol)
   Genes: PP_1506

35. 5'-nucleotidase (AMP), EC 3.1.3.5
   AMP C10H12N5O7P + H2O → Adenosine + Phosphate  (periplasm)
   Genes: PP_1414

36. 5'-nucleotidase (dGMP), EC 3.1.3.5, 3.1.3.89
   DGMP C10H12N5O7P + H2O → Deoxyguanosine + Phosphate  (periplasm)
   Genes: PP_1414

37. 5'-nucleotidase (GMP), EC 3.1.3.5
   GMP C10H12N5O8P + H2O → Guanosine + Phosphate  (periplasm)
   Genes: PP_1414

38. Nucleoside-triphosphatase (ITP), EC 3.6.1, 3.6.1.5
   H2O + ITP C10H11N4O14P3 → H+ + IDP C10H11N4O11P2 + Phosphate  (cytosol)
   Genes: PP_4903

39. Nucleoside-triphosphatase (GTP), EC 3.6.1.15, 3.6.1.5, 3.6.5.1
   GTP C10H12N5O14P3 + H2O → GDP C10H12N5O11P2 + H+ + Phosphate  (cytosol)
   Genes: PP_4639 or PP_4893 or PP_4903

40. Nucleoside triphosphate pyrophosphorylase (gtp), EC 3.6.1.-, 3.6.1.8, 3.6.1.9
   GTP C10H12N5O14P3 + H2O → GMP C10H12N5O8P + H+ + Diphosphate  (cytosol)
   Genes: PP_1657

41. Nucleoside triphosphate pyrophosphorylase (atp), EC 3.6.1.8, 3.6.1.9
   ATP C10H12N5O13P3 + H2O → AMP C10H12N5O7P + H+ + Diphosphate  (cytosol)
   Genes: PP_1657

42. Nucleoside triphosphate tripolyhydrolase
   GTP C10H12N5O14P3 + H2O → Guanosine + Inorganic triphosphate  (cytosol)
   Genes: PP_2102

43. Ribonucleoside-diphosphate reductase (ADP), EC 1.17.4.1
   ADP C10H12N5O10P2 + Reduced thioredoxin → DADP C10H12N5O9P2 + H2O + Oxidized thioredoxin  (cytosol)
   Genes: (PP_0510 and PP_1177 and PP_1179) or (PP_1177 and PP_1179 and PP_5069) or (PP_1177 and PP_1179 and PP_5215)

44. Nucleoside-diphosphate kinase (ATP:dADP), EC 2.7.4.6
   ATP C10H12N5O13P3 + DADP C10H12N5O9P2 ⇌ ADP C10H12N5O10P2 + DATP C10H12N5O12P3  (cytosol)
   Genes: PP_0849 or PP_1506

45. Nucleoside triphosphate pyrophosphorylase (datp), EC 3.6.1.19, 3.6.1.9
   DATP C10H12N5O12P3 + H2O → DAMP C10H12N5O6P + H+ + Diphosphate  (cytosol)
   Genes: PP_1657

46. 5'-nucleotidase (dAMP), EC 3.1.3.5, 3.1.3.89
   DAMP C10H12N5O6P + H2O → Deoxyadenosine + Phosphate  (cytosol)
   Genes: PP_1620

47. Deoxyadenosine deaminase, EC 3.5.4.4
   Deoxyadenosine + H2O + H+ → Deoxyinosine + Ammonium  (cytosol)
   Genes: PP_0591

48. Ribonucleoside-diphosphate reductase (GDP), EC 1.17.4.1
   GDP C10H12N5O11P2 + Reduced thioredoxin → DGDP C10H12N5O10P2 + H2O + Oxidized thioredoxin  (cytosol)
   Genes: (PP_0510 and PP_1177 and PP_1179) or (PP_1177 and PP_1179 and PP_5069) or (PP_1177 and PP_1179 and PP_5215)

49. Nucleoside-diphosphate kinase (ATP:dGDP), EC 2.7.4.6
   ATP C10H12N5O13P3 + DGDP C10H12N5O10P2 ⇌ ADP C10H12N5O10P2 + DGTP C10H12N5O13P3  (cytosol)
   Genes: PP_0849 or PP_1506

50. Nucleoside triphosphate pyrophosphorylase (dgtp), EC 3.6.1.-, 3.6.1.19, 3.6.1.9
   DGTP C10H12N5O13P3 + H2O → DGMP C10H12N5O7P + H+ + Diphosphate  (cytosol)
   Genes: PP_1657

51. 5'-nucleotidase (dGMP), EC 3.1.3.5, 3.1.3.89
   DGMP C10H12N5O7P + H2O → Deoxyguanosine + Phosphate  (cytosol)
   Genes: PP_1620

52. Nucleoside triphosphate tripolyhydrolase, EC 3.1.5.1
   DGTP C10H12N5O13P3 + H2O → Deoxyguanosine + Inorganic triphosphate  (cytosol)
   Genes: PP_2102

53. Thymidylate synthase, EC 2.1.1.45
   DUMP C9H11N2O8P + 5,10-Methylenetetrahydrofolate → 7,8-Dihydrofolate + DTMP C10H13N2O8P  (cytosol)
   Genes: PP_5141

54. 5'-nucleotidase (dTMP), EC 3.1.3.35, 3.1.3.5, 3.1.3.89
   DTMP C10H13N2O8P + H2O → Phosphate + Thymidine C10H14N2O5  (cytosol)
   Genes: PP_1620

55. DTMP kinase, EC 2.7.4.12, 2.7.4.13, 2.7.4.9
   ATP C10H12N5O13P3 + DTMP C10H13N2O8P ⇌ ADP C10H12N5O10P2 + DTDP C10H13N2O11P2  (cytosol)

56. Nucleoside-diphosphate kinase (ATP:dTDP), EC 2.7.4.6
   ATP C10H12N5O13P3 + DTDP C10H13N2O11P2 ⇌ ADP C10H12N5O10P2 + DTTP C10H13N2O14P3  (cytosol)
   Genes: PP_0849 or PP_1506

57. Nucleoside triphosphate pyrophosphorylase (dttp), EC 3.6.1.19, 3.6.1.9
   DTTP C10H13N2O14P3 + H2O → DTMP C10H13N2O8P + H+ + Diphosphate  (cytosol)
   Genes: PP_0936 or PP_1657

58. Uridylate kinase (dUMP), EC 2.7.4.13, 2.7.4.4, 2.7.4.9
   ATP C10H12N5O13P3 + DUMP C9H11N2O8P ⇌ ADP C10H12N5O10P2 + DUDP C9H11N2O11P2  (cytosol)
   Genes: PP_1593

59. Adenylate kinase, EC 2.7.4.3
   AMP C10H12N5O7P + ATP C10H12N5O13P3 ⇌ 2 ADP C10H12N5O10P2  (cytosol)
   Genes: PP_1506

60. Adenylate cyclase, EC 4.6.1.1
   ATP C10H12N5O13P3 → CAMP C10H11N5O6P + Diphosphate  (cytosol)
   Genes: PP_5222

61. ADPribose diphosphatase, EC 3.6.1.13
   ADPribose C15H21N5O14P2 + H2O → AMP C10H12N5O7P + 2 H+ + Alpha-D-Ribose 5-phosphate  (cytosol)
   Genes: PP_0260 or PP_4919

62. Cytidylate kinase (CMP), EC 2.7.4.14, 2.7.4.25
   ATP C10H12N5O13P3 + CMP C9H12N3O8P ⇌ ADP C10H12N5O10P2 + CDP C9H12N3O11P2  (cytosol)
   Genes: PP_1771

63. Nucleoside-diphosphate kinase (ATP:CDP), EC 2.7.4.6
   ATP C10H12N5O13P3 + CDP C9H12N3O11P2 ⇌ ADP C10H12N5O10P2 + CTP C9H12N3O14P3  (cytosol)
   Genes: PP_0849 or PP_1506

64. Nucleoside-triphosphatase (CTP), EC 3.6.1.15, 3.6.1.5
   CTP C9H12N3O14P3 + H2O → CDP C9H12N3O11P2 + H+ + Phosphate  (cytosol)
   Genes: PP_4903

65. Ribonucleoside-diphosphate reductase (CDP), EC 1.17.4.1
   CDP C9H12N3O11P2 + Reduced thioredoxin → DCDP C9H12N3O10P2 + H2O + Oxidized thioredoxin  (cytosol)
   Genes: (PP_0510 and PP_1177 and PP_1179) or (PP_1177 and PP_1179 and PP_5069) or (PP_1177 and PP_1179 and PP_5215)

66. Cytidylate kinase (dCMP), EC 2.7.4.13, 2.7.4.14, 2.7.4.25
   ATP C10H12N5O13P3 + DCMP C9H12N3O7P ⇌ ADP C10H12N5O10P2 + DCDP C9H12N3O10P2  (cytosol)
   Genes: PP_1771

67. Nucleoside-diphosphate kinase (ATP:dCDP), EC 2.7.4.6
   ATP C10H12N5O13P3 + DCDP C9H12N3O10P2 ⇌ ADP C10H12N5O10P2 + DCTP C9H12N3O13P3  (cytosol)
   Genes: PP_0849 or PP_1506

68. Nucleoside triphosphate pyrophosphorylase (dctp), EC 3.6.1.12, 3.6.1.65, 3.6.1.9
   DCTP C9H12N3O13P3 + H2O → DCMP C9H12N3O7P + H+ + Diphosphate  (cytosol)
   Genes: PP_1657

69. 5'-nucleotidase (dCMP), EC 3.1.3.5, 3.1.3.89
   DCMP C9H12N3O7P + H2O → Deoxycytidine + Phosphate  (cytosol)
   Genes: PP_1620

70. Nucleoside triphosphate pyrophosphorylase (ctp), EC 3.6.1.65, 3.6.1.8, 3.6.1.9
   CTP C9H12N3O14P3 + H2O → CMP C9H12N3O8P + H+ + Diphosphate  (cytosol)
   Genes: PP_1657

71. 5'-nucleotidase (CMP), EC 3.1.3.5, 3.1.3.91
   CMP C9H12N3O8P + H2O → Cytidine + Phosphate  (cytosol)
   Genes: PP_1620

72. Nucleoside-diphosphate kinase (ATP:UDP), EC 2.7.4.6
   ATP C10H12N5O13P3 + UDP C9H11N2O12P2 ⇌ ADP C10H12N5O10P2 + UTP C9H11N2O15P3  (cytosol)
   Genes: PP_0849 or PP_1506

73. Nucleoside triphosphate pyrophosphorylase (utp), EC 3.6.1.8, 3.6.1.9
   H2O + UTP C9H11N2O15P3 → H+ + Diphosphate + UMP C9H11N2O9P  (cytosol)
   Genes: PP_0936 or PP_1657

74. 5'-nucleotidase (UMP), EC 3.1.3.5
   H2O + UMP C9H11N2O9P → Phosphate + Uridine  (cytosol)
   Genes: PP_1620

75. UMP kinase, EC 2.7.4.14, 2.7.4.22, 2.7.4.4
   ATP C10H12N5O13P3 + UMP C9H11N2O9P ⇌ ADP C10H12N5O10P2 + UDP C9H11N2O12P2  (cytosol)
   Genes: PP_1593 or PP_1771

76. Ribonucleoside-diphosphate reductase (UDP), EC 1.17.4.1
   Reduced thioredoxin + UDP C9H11N2O12P2 → DUDP C9H11N2O11P2 + H2O + Oxidized thioredoxin  (cytosol)
   Genes: (PP_0510 and PP_1177 and PP_1179) or (PP_1177 and PP_1179 and PP_5069) or (PP_1177 and PP_1179 and PP_5215)